filtered-Reactions.tbl (DriesClose/Validation-PaRMMoSaHN): L-aspartate biosynthesis
Organism: an organism or community that the file does not name
7 reactions and 1 gene.

- 2-Oxoglutarate + L-Aspartate ⇌ L-Glutamate + Oxaloacetate in the cytosol. L-Aspartate:2-oxoglutarate aminotransferase (EC 2.6.1.1), encoded by KMAKEL_08250.
- 2-Oxoglutarate + L-Phenylalanine ⇌ L-Glutamate + Phenylpyruvate in the cytosol. L-Phenylalanine:2-oxoglutarate aminotransferase (EC 2.6.1.1, 2.6.1.57, 2.6.1.27), encoded by KMAKEL_08250.
- 2-Oxoglutarate + L-Tyrosine ⇌ L-Glutamate + p-hydroxyphenylpyruvate in the cytosol. L-Tyrosine:2-oxoglutarate aminotransferase (EC 2.6.1.1), encoded by KMAKEL_08250.
- 2-Oxoglutarate + L-Cysteine ⇌ L-Glutamate + Mercaptopyruvate in the cytosol. L-Cysteine:2-oxoglutarate aminotransferase (EC 2.6.1.1), encoded by KMAKEL_08250.
- 2-Oxoglutarate + L-Cysteate ⇌ L-Glutamate + 3-Sulfopyruvate in the cytosol. L-Cysteate:2-oxoglutarate aminotransferase (EC 2.6.1.1), encoded by KMAKEL_08250.
- 2-Oxoglutarate + 3-Sulfinoalanine ⇌ L-Glutamate + 3-Sulfinopyruvate in the cytosol. 3-Sulfino-L-alanine:2-oxoglutarate aminotransferase (EC 2.6.1.1), encoded by KMAKEL_08250.
- 2-Oxoglutarate + (2S,4R)-2-amino-4-hydroxypentanedioate ⇌ L-Glutamate + (2R)-2-hydroxy-4-oxopentanedioate in the cytosol. L-erythro-4-Hydroxyglutamate:2-oxoglutarate aminotransferase (EC 2.6.1.1), encoded by KMAKEL_08250.